Lactobacillus salivarius strain CCuG47826 (Tjmoutinho/Lactobacillus): Phenylalanine, tyrosine and tryptophan biosynthesis
Organism: Ligilactobacillus salivarius
3 reactions and 3 genes.
The model file names no subsystems; reactions are grouped by the subsystem or pathway that their identifiers have in BiGG, VMH, KEGG or MetaCyc, so a group may be only a fragment of its pathway.

1. Shikimate:NADP+ 3-oxidoreductase, EC 1.1.1.25, 1.1.1.282
   NADP + Shikimate <=> NADPH + H+ + 3-Dehydroshikimate  (cytosol)
   Genes: 1624__SBML_DOT<SBML_DOT__peg_._1185

2. L-arogenate:2-oxoglutarate aminotransferase, EC 2.6.1.57, 2.6.1.78
   Oxaloacetate + Pretyrosine <=> L-Aspartate + Prephenate  (cytosol)
   Genes: 1624__SBML_DOT<SBML_DOT__peg_._72

3. 3-Dehydroquinate hydro-lyase, EC 4.2.1.10
   5-Dehydroquinate => H2O + 3-Dehydroshikimate  (cytosol)
   Genes: 1624__SBML_DOT<SBML_DOT__peg_._1186